One subsystem of AGORA2 Clostridiaceae nov ERR2221361, a genome-scale metabolic model of Clostridiaceae nov ERR2221361, version 2.01: 17 reactions and 19 genes.

- Aminoacetaldehyde + H2O + NAD+ <=> Glycine + 2 H+ + NADH in the cytosol. aldehyde dehydrogenase (aminoacetaldehyde, nad[c]) (EC 1.2.1.3), encoded by ERR2221361.contigs.RAST.CDS.2834.
- Acetaldehyde + CoA + NAD+ <=> Acetyl-CoA + H+ + NADH in the cytosol. acetaldehyde dehydrogenase (acetylating) (EC 1.2.1.10), encoded by ERR2221361.contigs.RAST.CDS.756 or ERR2221361.contigs.RAST.CDS.2919.
- Acetyl-CoA + Carboxybiotin-carboxyl-carrier protein => Holocarboxylase (biotin covalent bound to Lys residue of apoC) + Malonyl-CoA in the cytosol. Acetyl-CoA:carbon-dioxide ligase (ADP-forming) (EC 6.4.1.2), encoded by ERR2221361.contigs.RAST.CDS.1012 and ERR2221361.contigs.RAST.CDS.1011.
- Acetyl-CoA + CO2 + Reduced ferredoxin <=> CoA + Oxidized ferredoxin + H+ + Pyruvate in the cytosol. Pyruvate-flavodoxin oxidoreductase (EC 1.2.7.-) (EC 1.2.7.1), encoded by ERR2221361.contigs.RAST.CDS.962 or ERR2221361.contigs.RAST.CDS.2319.
- CoA + Pyruvate => Acetyl-CoA + Formate in the cytosol. pyruvate formate lyase (EC 2.3.1.54), encoded by ERR2221361.contigs.RAST.CDS.3321 or ERR2221361.contigs.RAST.CDS.3320.
- Acetyl-CoA + phosphate <=> Acetyl phosphate + CoA in the cytosol. phosphotransacetylase (EC 2.3.1.8), encoded by ERR2221361.contigs.RAST.CDS.2571.
- Acetate + ATP <=> Acetyl phosphate + ADP in the cytosol. acetate kinase (EC 2.7.2.1), encoded by ERR2221361.contigs.RAST.CDS.2570.
- D-Glyceraldehyde + H+ + NADH <=> Glycerol + NAD+ in the cytosol. alcohol dehydrogenase (glycerol) (EC 1.1.1.1), encoded by ERR2221361.contigs.RAST.CDS.756 or ERR2221361.contigs.RAST.CDS.2033.
- butanol + NAD+ <=> Butanal + H+ + NADH in the cytosol. alcohol dehydrogenase (butanol) (EC 1.1.1.-), encoded by unknown gene and ERR2221361.contigs.RAST.CDS.3209.
- H2O + (S)-lactaldehyde + NAD+ => 2 H+ + L-lactate + NADH in the cytosol. Lactaldehyde Dehydrogenase (EC 1.2.1.22), encoded by ERR2221361.contigs.RAST.CDS.3141.
- 2 Ferricytochrome c + L-lactate => 2 Ferrocytochrome C + 2 H+ + Pyruvate in the cytosol. L-Lactate dehydrogenase, irreversible, encoded by ERR2221361.contigs.RAST.CDS.3216.
- L-lactate + Ubiquinone-8 => Pyruvate + Ubiquinol-8 in the cytosol. L-Lactate dehydrogenase (ubiquinone) (EC 1.1.2.3), encoded by ERR2221361.contigs.RAST.CDS.3216.
- L-lactate + Menaquinone 8 => Menaquinol 8 + Pyruvate in the cytosol. L-Lactate dehydrogenase (menaquinone) (EC 1.1.2.3), encoded by ERR2221361.contigs.RAST.CDS.3216.
- L-malate + NADP+ => CO2 + NADPH + Pyruvate in the cytosol. Malic Enzyme (NADP) (EC 1.1.1.40), encoded by ERR2221361.contigs.RAST.CDS.609.
- Dihydroxyacetone phosphate => methylglyoxal + phosphate in the cytosol. Methylglyoxal Synthase (EC 4.2.3.3), encoded by ERR2221361.contigs.RAST.CDS.2499.
- Reduced glutathione + methylglyoxal => (R)-S-lactoylglutathionate(1-) in the cytosol. Lactoylglutathione Lyase (EC 4.4.1.5), encoded by ERR2221361.contigs.RAST.CDS.3032.
- H2O + (R)-S-lactoylglutathionate(1-) => Reduced glutathione + H+ + D-lactate in the cytosol. Hydroxyacylglutathione Hydrolase (EC 3.1.2.6), encoded by ERR2221361.contigs.RAST.CDS.2712.

Genes: ERR2221361.contigs.RAST.CDS.2834, ERR2221361.contigs.RAST.CDS.756, ERR2221361.contigs.RAST.CDS.2919, ERR2221361.contigs.RAST.CDS.1012, ERR2221361.contigs.RAST.CDS.1011, ERR2221361.contigs.RAST.CDS.2570, ERR2221361.contigs.RAST.CDS.2033, ERR2221361.contigs.RAST.CDS.3209, ERR2221361.contigs.RAST.CDS.2712, ERR2221361.contigs.RAST.CDS.3141, ERR2221361.contigs.RAST.CDS.3032, ERR2221361.contigs.RAST.CDS.3216, ERR2221361.contigs.RAST.CDS.609, ERR2221361.contigs.RAST.CDS.2499, ERR2221361.contigs.RAST.CDS.3321, ERR2221361.contigs.RAST.CDS.3320, ERR2221361.contigs.RAST.CDS.962, ERR2221361.contigs.RAST.CDS.2319, ERR2221361.contigs.RAST.CDS.2571

Subsystem: Pyruvate metabolism